One subsystem of CP026386 (sDiegoMart/coralme), a genome-scale metabolic model of an organism or community that the file does not name: 12 reactions and 9 genes.
The model file names no subsystems; reactions are grouped by the subsystem or pathway that their identifiers have in BiGG, VMH, KEGG or MetaCyc, so a group may be only a fragment of its pathway.

reaction | equation | compartment | EC | gene rule | PMID
Murein D,D-carboxypeptidase (murein5p3p) (periplasm) | H2O + Two linked disacharide pentapeptide and tripeptide murein units (uncrosslinked, middle of chain) -> D-Alanine + Two linked disacharide tetrapeptide and tripeptide murein units (uncrosslinked, middle of chain) | periplasm | 3.4.16.4, 3.4.21.- | G_PA14_12100 [C3F42_14065] or G_PA14_24690 [C3F42_06810] | -
Murein polymerizing transglycosylase | 2 Undecaprenyl-diphospho-N-acetylmuramoyl-(N-acetylglucosamine)-L-ala-D-glu-meso-2,6-diaminopimeloyl-D-ala-D-ala [cytosol] -> 2 H+ [cytosol] + 2 Undecaprenyl diphosphate [cytosol] + Two linked disacharide pentapeptide murein units (uncrosslinked, middle of chain) [periplasm] | several | 2.4.1.-, 2.4.1.129 | (G_PA14_62200 [C3F42_21325] and G_PA14_57360 [C3F42_11960] and G_PA14_60390 [C3F42_21765]) or (G_PA14_66670 [C3F42_19650] and G_PA14_57360 [C3F42_11960] and G_PA14_60390 [C3F42_21765]) or (G_PA14_04950 [C3F42_19515] and G_PA14_57360 [C3F42_11960] and G_PA14_60390 [C3F42_21765]) | -
Murein crosslinking transpeptidase 1A:(A2pm->D-ala) (periplasm) | Two linked disacharide pentapeptide murein units (uncrosslinked, middle of chain) -> D-Alanine + Two disacharide linked murein units, pentapeptide crosslinked tetrapeptide (A2pm->D-ala) (middle of chain) | periplasm | 2.4.1.-, 2.4.1.129 | G_PA14_12060 [C3F42_14085] or G_PA14_57425 [C3F42_11985] or G_PA14_62200 [C3F42_21325] or G_PA14_66670 [C3F42_19650] | -
Murein D,D-carboxypeptidase (murein5px4p) (periplasm) | H2O + Two disacharide linked murein units, pentapeptide crosslinked tetrapeptide (A2pm->D-ala) (middle of chain) -> D-Alanine + Two disacharide linked murein units, tetrapeptide corsslinked tetrapeptide (A2pm->D-ala) (middle of chain) | periplasm | 3.4.16.4, 3.4.21.- | G_PA14_12100 [C3F42_14065] or G_PA14_24690 [C3F42_06810] | -
Murein L,D-carboxypeptidase (murein5px4p) (periplasm) | H2O + Two disacharide linked murein units, pentapeptide crosslinked tetrapeptide (A2pm->D-ala) (middle of chain) -> D-Alanyl-D-alanine + Two disacharide linked murein units, tripeptide crosslinked tetrapeptide (A2pm->D-ala) (middle of chain) | periplasm | 3.4.17.13 | - | -
Murein crosslinking transpeptidase 1B:(A2pm->A2pm) (periplasm) | Two linked disacharide pentapeptide murein units (uncrosslinked, middle of chain) -> D-Alanyl-D-alanine + Two disacharide linked murein units, pentapeptide corsslinked tripeptide (A2pm->A2pm) (middle of chain) | periplasm | 2.4.1.-, 2.4.1.129 | G_PA14_62200 [C3F42_21325] or G_PA14_66670 [C3F42_19650] | -
Murein L,D-carboxypeptidase (murein5px3p) (periplasm) | H2O + Two disacharide linked murein units, pentapeptide corsslinked tripeptide (A2pm->A2pm) (middle of chain) -> D-Alanyl-D-alanine + Two disacharide linked murein units, tripeptide crosslinked tripeptide (A2pm->A2pm) (middle of chain) | periplasm | 3.4.17.13 | - | -
Murein D,D-carboxypeptidase (murein5p5p) (periplasm) | H2O + Two linked disacharide pentapeptide murein units (uncrosslinked, middle of chain) -> D-Alanine + Two linked disacharide pentapeptide and tetrapeptide murein units (uncrosslinked, middle of chain) | periplasm | 3.4.16.4, 3.4.21.- | G_PA14_12100 [C3F42_14065] or G_PA14_24690 [C3F42_06810] | -
Murein D,D-carboxypeptidase (murein5p4p) (periplasm) | H2O + Two linked disacharide pentapeptide and tetrapeptide murein units (uncrosslinked, middle of chain) -> D-Alanine + Two linked disacharide tetrapeptide murein units (uncrosslinked, middle of chain) | periplasm | 3.4.16.4, 3.4.21.- | G_PA14_12100 [C3F42_14065] or G_PA14_24690 [C3F42_06810] | -
Murein polymerizing transglycosylase 2 (three linked units) | Undecaprenyl-diphospho-N-acetylmuramoyl-(N-acetylglucosamine)-L-ala-D-glu-meso-2,6-diaminopimeloyl-D-ala-D-ala [cytosol] + Two linked disacharide pentapeptide murein units (uncrosslinked, middle of chain) [periplasm] -> H+ [cytosol] + Undecaprenyl diphosphate [cytosol] + Three linked disacharide pentapeptide murein units (uncrosslinked, middle of chain) [periplasm] | several | 2.4.1.-, 2.4.1.129 | (G_PA14_62200 [C3F42_21325] and G_PA14_57360 [C3F42_11960] and G_PA14_60390 [C3F42_21765]) or (G_PA14_66670 [C3F42_19650] and G_PA14_57360 [C3F42_11960] and G_PA14_60390 [C3F42_21765]) or (G_PA14_04950 [C3F42_19515] and G_PA14_57360 [C3F42_11960] and G_PA14_60390 [C3F42_21765]) | -
Murein crosslinking transpeptidase 1A:(A2pm->D-ala) (periplasm) | Three linked disacharide pentapeptide murein units (uncrosslinked, middle of chain) -> 2 D-Alanine + Three disacharide linked murein units (pentapeptide crosslinked tetrapeptide (A2pm->D-ala) tetrapeptide corsslinked tetrapeptide (A2pm->D-ala)) (middle of chain) | periplasm | 2.4.1.-, 2.4.1.129 | G_PA14_57425 [C3F42_11985] or G_PA14_66670 [C3F42_19650] or G_PA14_62200 [C3F42_21325] | -
Murein D,D-carboxypeptidase (murein5px4px4p) (periplasm) | H2O + Three disacharide linked murein units (pentapeptide crosslinked tetrapeptide (A2pm->D-ala) tetrapeptide corsslinked tetrapeptide (A2pm->D-ala)) (middle of chain) -> D-Alanine + Three disacharide linked murein units (tetrapeptide crosslinked tetrapeptide (A2pm->D-ala) & tetrapeptide corsslinked tetrapeptide (A2pm->D-ala)) (middle of chain) | periplasm | 3.4.16.4, 3.4.21.- | G_PA14_12100 [C3F42_14065] or G_PA14_24690 [C3F42_06810] | -

Genes: G_PA14_12060, G_PA14_57425, G_PA14_62200, G_PA14_66670, G_PA14_12100, G_PA14_24690, G_PA14_57360, G_PA14_60390, G_PA14_04950

Subsystem: Murein Biosynthesis